SRR9274929.asm1 (Gibbons-Lab/2021_microbiome_course_data): Folate biosynthesis
Organism: an organism or community that the file does not name
5 reactions and 3 genes.
The model file names no subsystems; reactions are grouped by the subsystem or pathway that their identifiers have in BiGG, VMH, KEGG or MetaCyc, so a group may be only a fragment of its pathway.

reaction | equation | compartment | EC | gene rule | PMID
Dihydrofolate:NAD+ oxidoreductase | Folate + H+ + NADH → 7,8-Dihydrofolate + NAD+ | cytosol | 1.5.1.3 | k141_1424_66 | -
Dihydroneopterin aldolase | Dihydroneopterin → 2 Amino 4 hydroxy 6 hydroxymethyl 7 8 dihydropteridine + Glycolaldehyde | cytosol | - | k141_431_14 | -
Dihydropteroate synthase | 2 Amino 4 hydroxy 6 hydroxymethyl 7 8 dihydropteridine + 4-Aminobenzoate → Dihydropteroate + H2O | cytosol | - | k141_431_13 | -
5,6,7,8-Tetrahydrofolate:NAD+ oxidoreductase | Folate + 2 H+ + 2 NADH → 2 NAD+ + 5,6,7,8-Tetrahydrofolate | cytosol | 1.5.1.3 | k141_1424_66 | -
5,6,7,8-Tetrahydrofolate:NADP+ oxidoreductase | Folate + 2 H+ + 2 NADPH → 2 NADP+ + 5,6,7,8-Tetrahydrofolate | cytosol | 1.5.1.3 | k141_1424_66 | -